Threonine and Lysine Metabolism in Escherichia coli str. K-12 substr. MG1655
Subsystem of gln_o2 (SBRG/MetPath), a genome-scale metabolic model of Escherichia coli str. K-12 substr. MG1655. It holds 19 reactions and 20 genes.

1. Aspartate kinase (ASPK), EC 2.7.2.4
   L-Aspartate + ATP <=> 4-Phospho-L-aspartate + ADP  (cytosol)
   Genes: thrA [b0002] or metL [b3940] or lysC [b4024]

2. Aspartate-semialdehyde dehydrogenase (ASAD), EC 1.2.1.11
   L-Aspartate 4-semialdehyde + Nicotinamide adenine dinucleotide phosphate + Phosphate <=> 4-Phospho-L-aspartate + H+ + Nicotinamide adenine dinucleotide phosphate - reduced  (cytosol)
   Genes: asd [b3433]

3. L-allo-threonine dehydrogenase (ATHRDHr), EC 1.1.1.381
   L-Allo-threonine + Nicotinamide adenine dinucleotide phosphate <=> L-2-Amino-3-oxobutanoate + H+ + Nicotinamide adenine dinucleotide phosphate - reduced  (cytosol)
   Genes: ydfG [b1539]

4. L-2-amino-3-oxobutanoate decarboxylation (spontaneous) (AOBUTDs), EC 1.1.1.381
   L-2-Amino-3-oxobutanoate + H+ => Aminoacetone + CO2  (cytosol)
   Genes: none (spontaneous)

5. Aminopropanol dehydrogenase reversible (APPLDHr), EC 1.1.1.75, 2.3.1.37
   Aminoacetone + H+ + Nicotinamide adenine dinucleotide - reduced <=> 1-Aminopropan-2-ol + Nicotinamide adenine dinucleotide  (cytosol)
   Genes: gldA [b3945]

6. Homoserine dehydrogenase (NADPH) (HSDy), EC 1.1.1.3
   L-Homoserine + Nicotinamide adenine dinucleotide phosphate <=> L-Aspartate 4-semialdehyde + H+ + Nicotinamide adenine dinucleotide phosphate - reduced  (cytosol)
   Genes: metL [b3940] or thrA [b0002]

7. Dihydrodipicolinate synthase (DHDPS)
   L-Aspartate 4-semialdehyde + Pyruvate => 2,3-Dihydrodipicolinate + H+ + 2 H2O  (cytosol)
   Genes: dapA [b2478]

8. Dihydrodipicolinate reductase (NADPH) (DHDPRy), EC 1.3.1.26
   2,3-Dihydrodipicolinate + H+ + Nicotinamide adenine dinucleotide phosphate - reduced => Nicotinamide adenine dinucleotide phosphate + 2,3,4,5-Tetrahydrodipicolinate  (cytosol)
   Genes: dapB [b0031]

9. Tetrahydrodipicolinate succinylase (THDPS), EC 2.3.1.117
   H2O + Succinyl-CoA + 2,3,4,5-Tetrahydrodipicolinate => Coenzyme A + N-Succinyl-2-L-amino-6-oxoheptanedioate  (cytosol)
   Genes: dapD [b0166]

10. Succinyldiaminopimelate transaminase (SDPTA), EC 2.6.1.17
   2-Oxoglutarate + N-Succinyl-LL-2,6-diaminoheptanedioate <=> L-Glutamate + N-Succinyl-2-L-amino-6-oxoheptanedioate  (cytosol)
   Genes: argD [b3359]

11. Homoserine kinase (HSK), EC 2.7.1.39
   ATP + L-Homoserine => ADP + H+ + O-Phospho-L-homoserine  (cytosol)
   Genes: thrB [b0003]

12. Threonine synthase (THRS), EC 4.2.3.1
   H2O + O-Phospho-L-homoserine => Phosphate + L-Threonine  (cytosol)
   Genes: thrC [b0004]

13. Threonine aldolase (THRAi)
   L-Threonine => Acetaldehyde + Glycine  (cytosol)
   Genes: glyA [b2551] or ltaE [b0870]

14. Phospho-L-threonine phosphatase (periplasmic) (PTHRpp), EC 3.1.3
   H2O + L-Threonine O-3-phosphate => Phosphate + L-Threonine  (periplasm)
   Genes: aphA [b4055]

15. Succinyl-diaminopimelate desuccinylase (SDPDS), EC 3.5.1.18
   H2O + N-Succinyl-LL-2,6-diaminoheptanedioate => LL-2,6-Diaminoheptanedioate + Succinate  (cytosol)
   Genes: dapE [b2472]

16. Diaminopimelate epimerase (DAPE), EC 5.1.1.7
   LL-2,6-Diaminoheptanedioate <=> Meso-2,6-Diaminoheptanedioate  (cytosol)
   Genes: dapF [b3809]

17. Diaminopimelate decarboxylase (DAPDC), EC 4.1.1.20
   Meso-2,6-Diaminoheptanedioate + H+ => CO2 + L-Lysine  (cytosol)
   Genes: lysA [b2838]

18. Lysine decarboxylase (LYSDC), EC 4.1.1.18
   H+ + L-Lysine => 1,5-Diaminopentane + CO2  (cytosol)
   Genes: ldcC [b0186] or cadA [b4131]

19. L-allo-Threonine Aldolase (THRA2i)
   L-Allo-threonine => Acetaldehyde + Glycine  (cytosol)
   Genes: glyA [b2551] or ltaE [b0870]